MetaCyc:allantoin degradation to ureidoglycolate II (ammonia producing) in an organism or community that the file does not name
Subsystem of Model Exported from COBRA Toolbox (emilpaulitz/PCM), a genome-scale metabolic model of an organism or community that the file does not name. It holds 3 reactions.

reaction | equation | compartment | EC | gene rule | PMID
(S)-allantoin amidohydrolase | H2O, water + (S)-Allantoin => Allantoate | chloroplast | - | - | -
allantoate amidinohydrolase (decarboxylating) | H2O, water + H+, proton + Allantoate => (S)-Ureidoglycine + CO2, carbon dioxide + Ammonia | chloroplast | - | - | -
ureidoglycine aminohydrolase; | H2O, water + H+, proton + (S)-Ureidoglycine => (S)-Ureidoglycolate + Ammonia | chloroplast | - | - | -